Mergem of model_cgriseus translated to metanetx (mergem v1.1.0) (natJimenez/eukaryo_methods): Phosphonate and phosphinate metabolism
Organism: an organism or community that the file does not name
6 reactions and 6 genes.
The model file names no subsystems; reactions are grouped by the subsystem or pathway that their identifiers have in BiGG, VMH, KEGG or MetaCyc, so a group may be only a fragment of its pathway.

1. CTP + N-Trimethyl-2-aminoethylphosphonate <=> Diphosphate + CMP-N-trimethyl-2-aminoethylphosphonate (R02590__nucl), EC 2.7.7.15
   N-Trimethyl-2-aminoethylphosphonate + CTP <-> Diphosphate + CMP-N-trimethyl-2-aminoethylphosphonate  (nuclear)
   Genes: EGV96258_1 or I79_000638 or EGV96259_1

2. CTP + 2-Aminoethylphosphonate <=> Diphosphate + CMP-2-aminoethylphosphonate (R04247__cytop), EC 2.7.7.14, 2.7.7.107
   2-Aminoethylphosphonate + CTP <-> Diphosphate + CMP-2-aminoethylphosphonate  (cytoplasmic)
   Genes: EGW06264_1

3. CMP-2-aminoethylphosphonate + 1,2-Diacyl-sn-glycerol <=> CMP + Diacylglyceryl-2-aminoethylphosphonate (R04920__cytop)
   1,2-Diacyl-sn-glycerol + CMP-2-aminoethylphosphonate <-> Diacylglyceryl-2-aminoethylphosphonate + CMP  (cytoplasmic)

4. CTP + N-Trimethyl-2-aminoethylphosphonate <=> Diphosphate + CMP-N-trimethyl-2-aminoethylphosphonate (R02590__vacu), EC 2.7.7.15
   CTP + N-Trimethyl-2-aminoethylphosphonate <-> CMP-N-trimethyl-2-aminoethylphosphonate + Diphosphate  (vacuole)
   Genes: EGV96258_1 or I79_000638 or EGV96259_1

5. CTP + N-Trimethyl-2-aminoethylphosphonate <=> Diphosphate + CMP-N-trimethyl-2-aminoethylphosphonate (R02590__cytop), EC 2.7.7.15
   CTP + N-Trimethyl-2-aminoethylphosphonate <-> Diphosphate + CMP-N-trimethyl-2-aminoethylphosphonate  (cytoplasmic)
   Genes: EGV96258_1 or EGV96259_1 or I79_000638

6. CMP-N-trimethyl-2-aminoethylphosphonate + 1,2-Diacyl-sn-glycerol <=> CMP + Diacylglyceryl-N-trimethyl-2-aminoethylphosphonate (R04922__cytop), EC 2.7.8.2
   1,2-Diacyl-sn-glycerol + CMP-N-trimethyl-2-aminoethylphosphonate <-> Diacylglyceryl-N-trimethyl-2-aminoethylphosphonate + CMP  (cytoplasmic)
   Genes: EGW03536_1 or EGV93313_1

Genes: EGW03536_1, EGV93313_1, EGV96258_1, I79_000638, EGV96259_1, EGW06264_1